4-Aminobutanoate Degradation I (PW367617)

Organism: Escherichia coli HS
Category: Metabolic
Propagated by homology from PW002068

Description:
Putrescine is an organic chemical produced when amino acids are broken down in organsisms, both living and dead. It can be used as a carbon and nitrogen source in E. coli, and is broken down into gamma-aminobutyric acid (GABA). In this pathway, GABA from putrescine degradation reacts with oxoglutaric acid in a reversible reaction catalyzed by 4-aminobutyrate aminotransferase. This reaction forms succinic acid semialdehyde, as well as L-glutamic acid as a byproduct. Succinic acid semialdehyde is then converted to succinic acid in a reaction catalyzed by succinate-semialdehyde dehydrogenase, using NAD as a cofactor. Succinic acid can then be used by the bacteria in the TCA cycle.